Fatty acid degradation in Yarrowia lipolytica
Subsystem of Genome-scale model of Yarrowia lipolytica W29 (yhong075-sketch/iyali26_gem), a genome-scale metabolic model of Yarrowia lipolytica. It holds 95 reactions and 20 genes.

1. acetyl-CoA C-acyltransferase (palmitoyl-CoA), EC 2.3.1.16
   3-oxooctadecanoyl-CoA + CoA => acetyl-CoA + palmitoyl-CoA  (peroxisome)
   Genes: YALI1_E22238g
   Rhea 35279, 35280; MetaNetX MNXR190507

2. acyl-CoA oxidase (hexadecanoyl-CoA), EC 1.3.3.6
   palmitoyl-CoA + oxygen => hydrogen peroxide + hexadec-2-enoyl-CoA  (peroxisome)
   Genes: COBRAProtein99
   Rhea 40167, 40168; MetaNetX MNXR152839

3. acyl-CoA oxidase (decanoyl-CoA), EC 1.3.3.6
   decanoyl-CoA + oxygen => hydrogen peroxide + trans-dec-2-enoyl-CoA + 4 H+_p+1  (peroxisome)
   Genes: COBRAProtein99
   Rhea 40179, 40180; MetaNetX MNXR151473

4. 3-hydroxyacyl-CoA dehydrogenase (3-oxohexacosanoyl-CoA), EC 1.1.1.n12, 4.2.1.119
   NAD + (R)-3-hydroxyhexacosanoyl-CoA <=> H+_p+1 + NADH + 3-oxohexacosanoyl-CoA  (peroxisome)
   Genes: YALI1_E18441g
   MetaNetX MNXR145160

5. acetyl-CoA C-acyltransferase (hexanoyl-CoA), EC 2.3.1.16
   CoA + 3-oxooctanoyl-CoA + 4 H+_p+1 => acetyl-CoA + hexanoyl-CoA  (peroxisome)
   Genes: YALI1_E22238g
   Rhea 31203, 31204; KEGG R04747; MetaNetX MNXR190498

6. acyl-CoA oxidase (hexanoyl-CoA), EC 1.3.3.6
   oxygen + hexanoyl-CoA => hydrogen peroxide + trans-hex-2-enoyl-CoA  (peroxisome)
   Genes: COBRAProtein99 or COBRAProtein890 or YALI1_C32886g
   Rhea 40311, 40312; MetaNetX MNXR127546

7. 2-enoyl-CoA hydratase (3-hydroxyhexanoyl-CoA), EC 4.2.1.17, 1.1.1.n12, 4.2.1.119
   H2O + trans-hex-2-enoyl-CoA => (R)-3-hydroxyhexanoyl-CoA  (peroxisome)
   Genes: YALI1_E18441g
   MetaNetX MNXR118924

8. 3-hydroxyacyl-CoA dehydrogenase (3-oxohexanoyl-CoA), EC 1.1.1.35, 1.1.1.n12, 4.2.1.119
   NAD + (R)-3-hydroxyhexanoyl-CoA => NADH + 3-oxohexanoyl-CoA  (peroxisome)
   Genes: YALI1_E18441g
   Rhea 31143, 31144; KEGG R04748; MetaNetX MNXR188200

9. acetyl-CoA C-acyltransferase (butanoyl-CoA), EC 2.3.1.16
   CoA + 3-oxohexanoyl-CoA => acetyl-CoA + butanoyl-CoA  (peroxisome)
   Genes: YALI1_E22238g
   KEGG R00391; MetaNetX MNXR145334

10. acyl-CoA oxidase (butanoyl-CoA), EC 1.3.3.6
   oxygen + butanoyl-CoA => hydrogen peroxide + trans-but-2-enoyl-CoA  (peroxisome)
   Genes: COBRAProtein99 or COBRAProtein890 or YALI1_C32886g
   Rhea 40179, 40180; MetaNetX MNXR151473

11. 2-enoyl-CoA hydratase (3-hydroxybutanoyl-CoA), EC 4.2.1.17, 1.1.1.n12, 4.2.1.119
   H2O + trans-but-2-enoyl-CoA => (R)-3-hydroxybutanoyl-CoA  (peroxisome)
   Genes: YALI1_E18441g
   MetaNetX MNXR118924

12. 3-hydroxyacyl-CoA dehydrogenase (3-oxobutanoyl-CoA), EC 1.1.1.35, 1.1.1.n12, 4.2.1.119
   NAD + (R)-3-hydroxybutanoyl-CoA => NADH + acetoacetyl-CoA  (peroxisome)
   Genes: YALI1_E18441g

13. acetyl-CoA C-acyltransferase (acetyl-CoA), EC 2.3.1.16
   CoA + acetoacetyl-CoA => 2 acetyl-CoA  (peroxisome)
   Genes: YALI1_E22238g
   Rhea 21036, 21037; KEGG R00238; MetaNetX MNXR190494

14. 2,4-dienoyl-CoA reductase (trans-2,trans-4-dodecadienoyl-CoA), EC 1.3.1.124
   H+_p+1 + NADPH + trans-2,trans-4-dodecadienoyl-CoA => NADP(+)_C21H28N7O17P3 + trans-dodec-3-enoyl-CoA  (peroxisome)
   Genes: YALI1_C04067g or YALI1_D02000g or YALI1_E17355g
   Rhea 47472, 47473; MetaNetX MNXR118869

15. delta3,delta2-enoyl-CoA isomerase (trans-dodec-3-enoyl-CoA), EC 4.2.1.17
   trans-dodec-3-enoyl-CoA => trans-dodec-2-enoyl-CoA  (peroxisome)
   Genes: YALI1_B14044g

16. 2,4-dienoyl-CoA reductase (trans-2,trans-4-tetradecadienoyl-CoA), EC 1.3.1.124
   H+_p+1 + NADPH + trans-2,trans-4-tetradecadienoyl-CoA => NADP(+)_C21H28N7O17P3 + trans-tetradec-3-enoyl-CoA  (peroxisome)
   Genes: YALI1_C04067g or YALI1_D02000g or YALI1_E17355g
   Rhea 47472, 47473; MetaNetX MNXR118869

17. delta3,delta2-enoyl-CoA isomerase (trans-tetradec-3-enoyl-CoA), EC 4.2.1.17
   trans-tetradec-3-enoyl-CoA => trans-tetradec-2-enoyl-CoA  (peroxisome)
   Genes: YALI1_B14044g

18. acetyl-CoA C-acyltransferase (tetracosanoyl-CoA), EC 2.3.1.16
   CoA + 3-oxohexacosanoyl-CoA => acetyl-CoA + tetracosanoyl-CoA  (peroxisome)
   Genes: YALI1_E22238g
   Rhea 78639, 78640; MetaNetX MNXR95205

19. acyl-CoA oxidase (tetracosanoyl-CoA), EC 1.3.3.6
   tetracosanoyl-CoA + oxygen => hydrogen peroxide + trans-tetracos-2-enoyl-CoA  (peroxisome)
   Genes: COBRAProtein308 or COBRAProtein890 or YALI1_C32886g
   Rhea 40319, 40320; MetaNetX MNXR158612

20. 2-enoyl-CoA hydratase (3-hydroxytetracosanoyl-CoA), EC 4.2.1.17, 1.1.1.n12, 4.2.1.119, 4.2.1.134
   H2O + trans-tetracos-2-enoyl-CoA => (R)-3-hydroxytetracosanoyl-CoA  (peroxisome)
   Genes: YALI1_E18441g or YALI1_F15781g
   MetaNetX MNXR118924

21. 3-hydroxyacyl-CoA dehydrogenase (3-oxotetracosanoyl-CoA), EC 1.1.1.35, 1.1.1.n12, 4.2.1.119
   NAD + (R)-3-hydroxytetracosanoyl-CoA => H+_p+1 + NADH + 3-oxotetracosanoyl-CoA  (peroxisome)
   Genes: YALI1_E18441g

22. acetyl-CoA C-acyltransferase (docosanoyl-CoA), EC 2.3.1.16
   CoA + 3-oxotetracosanoyl-CoA => acetyl-CoA + docosanoyl-CoA  (peroxisome)
   Genes: YALI1_E22238g
   KEGG R00391; MetaNetX MNXR145334

23. acyl-CoA oxidase (docosanoyl-CoA), EC 1.3.3.6
   oxygen + docosanoyl-CoA => hydrogen peroxide + trans-docos-2-enoyl-CoA  (peroxisome)
   Genes: COBRAProtein308 or COBRAProtein890 or YALI1_C32886g
   Rhea 40179, 40180; MetaNetX MNXR151473

24. 2-enoyl-CoA hydratase (3-hydroxydocosanoyl-CoA), EC 4.2.1.17, 1.1.1.n12, 4.2.1.119, 4.2.1.134
   H2O + trans-docos-2-enoyl-CoA => (R)-3-hydroxydocosanoyl-CoA  (peroxisome)
   Genes: YALI1_E18441g or YALI1_F15781g
   MetaNetX MNXR118924

25. 3-hydroxyacyl-CoA dehydrogenase (3-oxodocosanoyl-CoA), EC 1.1.1.35, 1.1.1.n12, 4.2.1.119
   NAD + (R)-3-hydroxydocosanoyl-CoA => H+_p+1 + NADH + 3-oxodocosanoyl-CoA  (peroxisome)
   Genes: YALI1_E18441g

26. acetyl-CoA C-acyltransferase (icosanoyl-CoA), EC 2.3.1.16
   CoA + 3-oxodocosanoyl-CoA => acetyl-CoA + icosanoyl-CoA  (peroxisome)
   Genes: YALI1_E22238g
   KEGG R00391; MetaNetX MNXR145334

27. acyl-CoA oxidase (icosanoyl-CoA), EC 1.3.3.6
   oxygen + icosanoyl-CoA => hydrogen peroxide + trans-icos-2-enoyl-CoA  (peroxisome)
   Genes: COBRAProtein308 or COBRAProtein890 or YALI1_C32886g
   Rhea 40179, 40180; MetaNetX MNXR151473

28. 2-enoyl-CoA hydratase (3-hydroxyicosanoyl-CoA), EC 4.2.1.17, 1.1.1.n12, 4.2.1.119, 4.2.1.134
   H2O + trans-icos-2-enoyl-CoA => (R)-3-hydroxyicosanoyl-CoA  (peroxisome)
   Genes: YALI1_E18441g or YALI1_F15781g
   MetaNetX MNXR118924

29. 3-hydroxyacyl-CoA dehydrogenase (3-oxoicosanoyl-CoA), EC 1.1.1.35, 1.1.1.n12, 4.2.1.119
   NAD + (R)-3-hydroxyicosanoyl-CoA => H+_p+1 + NADH + 3-oxoicosanoyl-CoA  (peroxisome)
   Genes: YALI1_E18441g
   MetaNetX MNXR205497

30. acetyl-CoA C-acyltransferase (stearoyl-CoA), EC 2.3.1.16
   CoA + 3-oxoicosanoyl-CoA => acetyl-CoA + stearoyl-CoA  (peroxisome)
   Genes: YALI1_E22238g
   KEGG R00391; MetaNetX MNXR145334

31. acyl-CoA oxidase (octadecanoyl-CoA), EC 1.3.3.6
   oxygen + stearoyl-CoA => hydrogen peroxide + trans-octadec-2-enoyl-CoA  (peroxisome)
   Genes: COBRAProtein99
   Rhea 38971, 38972; MetaNetX MNXR152841

32. acyl-CoA oxidase (dodecanoyl-CoA), EC 1.3.3.6
   lauroyl-CoA + oxygen => hydrogen peroxide + trans-dodec-2-enoyl-CoA + 4 H+_p+1  (peroxisome)
   Genes: COBRAProtein99
   Rhea 40171, 40172; MetaNetX MNXR152834

33. acyl-CoA oxidase (hexacosanoyl-CoA), EC 1.3.3.6
   oxygen + hexacosanoyl-CoA => hydrogen peroxide + trans-hexacos-2-enoyl-CoA  (peroxisome)
   Genes: COBRAProtein99
   Rhea 40179, 40180; MetaNetX MNXR151473

34. acyl-CoA oxidase (tetradecanoyl-CoA), EC 1.3.3.6
   myristoyl-CoA + oxygen => hydrogen peroxide + trans-tetradec-2-enoyl-CoA + 4 H+_p+1  (peroxisome)
   Genes: COBRAProtein99
   Rhea 40183, 40184; MetaNetX MNXR152835

35. fatty-acyl-CoA synthase (n-C16:0CoA), EC 1.1.1.100, 1.3.1.9, 2.3.1.38, 2.3.1.39, 2.3.1.41, 2.3.1.86, 3.1.2.14, 4.2.1.59
   14 H+_p+1 + 14 NADPH + acetyl-CoA + 7 malonyl-CoA => 7 H2O + 14 NADP(+)_C21H28N7O17P3 + 7 CoA + 7 CO2 + palmitoyl-CoA  (cytoplasm)
   Genes: COBRAProtein878 and YALI1_B25427g
   MetaNetX MNXR191059

36. fatty-acyl-CoA synthase (n-C18:0CoA), EC 1.1.1.100, 1.3.1.9, 2.3.1.38, 2.3.1.39, 2.3.1.41, 2.3.1.86, 3.1.2.14, 4.2.1.59
   16 H+_p+1 + 16 NADPH + acetyl-CoA + 8 malonyl-CoA => 8 H2O + 16 NADP(+)_C21H28N7O17P3 + 8 CoA + 8 CO2 + stearoyl-CoA  (cytoplasm)
   Genes: COBRAProtein878 and YALI1_B25427g and YALI1_C15991g and COBRAProtein880
   MetaNetX MNXR191063

37. fatty-acid--CoA ligase (dodecanoate), ER membrane
   CoA + ATP + laurate => diphosphate + lauroyl-CoA + AMP  (endosomal membrane)
   Genes: YALI1_D22124g

38. fatty-acid--CoA ligase (tetradecanoate), ER membrane, EC 6.2.1.3, 6.2.1.-
   CoA + ATP + myristate => diphosphate + myristoyl-CoA + AMP  (endosomal membrane)
   Genes: YALI1_D22124g
   Rhea 33619, 33620; MetaNetX MNXR191004

39. fatty-acid--CoA ligase (hexadecanoate), ER membrane, EC 6.2.1.3
   CoA + ATP + palmitate => diphosphate + palmitoyl-CoA + AMP  (endosomal membrane)
   Genes: YALI1_D22124g
   Rhea 30751, 30752; KEGG R01280; MetaNetX MNXR191008

40. fatty-acid--CoA ligase (hexadecenoate), ER membrane
   CoA + ATP + palmitoleate => palmitoleoyl-CoA + diphosphate + AMP  (endosomal membrane)
   Genes: YALI1_D22124g

41. fatty-acid--CoA ligase (octadecanoate), ER membrane, EC 6.2.1.3
   CoA + ATP + stearate => diphosphate + stearoyl-CoA + AMP  (endosomal membrane)
   Genes: YALI1_D22124g
   Rhea 33615, 33616; MetaNetX MNXR137208

42. fatty-acid--CoA ligase (octadecenoate), ER membrane
   CoA + ATP + oleate => oleoyl-CoA + diphosphate + AMP  (endosomal membrane)
   Genes: YALI1_D22124g

43. fatty-acid--CoA ligase (dodecanoate), lipid particle
   CoA + ATP + laurate => diphosphate + AMP + lauroyl-CoA  (lipid particle)
   Genes: YALI1_D22124g

44. fatty-acid--CoA ligase (tetradecanoate), lipid particle, EC 6.2.1.3, 6.2.1.-
   CoA + ATP + myristate => diphosphate + AMP + myristoyl-CoA  (lipid particle)
   Genes: YALI1_D22124g
   Rhea 33619, 33620; MetaNetX MNXR191004

45. fatty-acid--CoA ligase (hexadecanoate), lipid particle, EC 6.2.1.3
   CoA + ATP + palmitate => diphosphate + AMP + palmitoyl-CoA  (lipid particle)
   Genes: YALI1_D22124g
   Rhea 30751, 30752; KEGG R01280; MetaNetX MNXR191008

46. fatty-acid--CoA ligase (hexadecenoate), lipid particle
   CoA + ATP + palmitoleate => diphosphate + AMP + palmitoleoyl-CoA  (lipid particle)
   Genes: YALI1_D22124g

47. fatty-acid--CoA ligase (octadecanoate), lipid particle, EC 6.2.1.3
   CoA + ATP + stearate => diphosphate + AMP + stearoyl-CoA  (lipid particle)
   Genes: YALI1_D22124g
   Rhea 33615, 33616; MetaNetX MNXR137208

48. fatty-acid--CoA ligase (octadecenoate), lipid particle
   CoA + ATP + oleate => diphosphate + AMP + oleoyl-CoA  (lipid particle)
   Genes: YALI1_D22124g

49. fatty-acid--CoA ligase (hexadecenoate), peroxisome
   CoA + ATP + palmitoleate => AMP + diphosphate + palmitoleoyl-CoA  (peroxisome)
   Genes: YALI1_E19172g

50. acyl-CoA oxidase (palmitoleoyl-CoA), EC 1.3.3.6
   oxygen + palmitoleoyl-CoA => hydrogen peroxide + trans-2,cis-9-hexadecadienoyl-CoA  (peroxisome)
   Genes: COBRAProtein308 or COBRAProtein890 or YALI1_C32886g
   Rhea 40179, 40180; MetaNetX MNXR151473

51. 2-enoyl-CoA hydratase (3-hydroxy-cis-hexadec-9-enoyl-CoA), EC 1.1.1.n12, 4.2.1.119
   H2O + trans-2,cis-9-hexadecadienoyl-CoA => (R)-3-hydroxy-cis-hexadec-9-enoyl-CoA  (peroxisome)
   Genes: YALI1_E18441g

52. 3-hydroxyacyl-CoA dehydrogenase (3-oxo-cis-hexadec-9-enoyl-CoA), EC 1.1.1.n12, 4.2.1.119
   NAD + (R)-3-hydroxy-cis-hexadec-9-enoyl-CoA => H+_p+1 + NADH + 3-oxo-cis-hexadec-9-enoyl-CoA  (peroxisome)
   Genes: YALI1_E18441g

53. acetyl-CoA C-acyltransferase (cis-tetradec-7-enoyl-CoA), EC 2.3.1.16
   CoA + 3-oxo-cis-hexadec-9-enoyl-CoA => acetyl-CoA + cis-tetradec-7-enoyl-CoA  (peroxisome)
   Genes: YALI1_E22238g
   MetaNetX MNXR135489

54. acyl-CoA oxidase (cis-tetradec-7-enoyl-CoA), EC 1.3.3.6
   oxygen + cis-tetradec-7-enoyl-CoA => hydrogen peroxide + trans-2,cis-7-tetradecadienoyl-CoA  (peroxisome)
   Genes: COBRAProtein308 or COBRAProtein890 or YALI1_C32886g

55. 2-enoyl-CoA hydratase (3-hydroxy-cis-tetradec-7-enoyl-CoA), EC 1.1.1.n12, 4.2.1.119
   H2O + trans-2,cis-7-tetradecadienoyl-CoA => (R)-3-hydroxy-cis-tetradec-7-enoyl-CoA  (peroxisome)
   Genes: YALI1_E18441g

56. 3-hydroxyacyl-CoA dehydrogenase (3-oxo-cis-tetradec-7-enoyl-CoA), EC 1.1.1.n12, 4.2.1.119
   NAD + (R)-3-hydroxy-cis-tetradec-7-enoyl-CoA => H+_p+1 + NADH + 3-oxo-cis-tetradec-7-enoyl-CoA  (peroxisome)
   Genes: YALI1_E18441g

57. acetyl-CoA C-acyltransferase (cis-dodec-5-enoyl-CoA), EC 2.3.1.16
   CoA + 3-oxo-cis-tetradec-7-enoyl-CoA => acetyl-CoA + cis-dodec-5-enoyl-CoA  (peroxisome)
   Genes: YALI1_E22238g
   MetaNetX MNXR135489

58. acyl-CoA oxidase (cis-dodec-5-enoyl-CoA), EC 1.3.3.6
   oxygen + cis-dodec-5-enoyl-CoA => hydrogen peroxide + trans-2,cis-5-dodecadienoyl-CoA  (peroxisome)
   Genes: COBRAProtein308 or COBRAProtein890 or YALI1_C32886g

59. 2-enoyl-CoA hydratase (3-hydroxy-cis-dodec-5-enoyl-CoA), EC 1.1.1.n12, 4.2.1.119
   H2O + trans-2,cis-5-dodecadienoyl-CoA => (R)-3-hydroxy-cis-dodec-5-enoyl-CoA  (peroxisome)
   Genes: YALI1_E18441g

60. 3-hydroxyacyl-CoA dehydrogenase (3-oxo-cis-dodec-5-enoyl-CoA), EC 1.1.1.n12, 4.2.1.119
   NAD + (R)-3-hydroxy-cis-dodec-5-enoyl-CoA => H+_p+1 + NADH + 3-oxo-cis-dodec-5-enoyl-CoA  (peroxisome)
   Genes: YALI1_E18441g

61. acetyl-CoA C-acyltransferase (cis-dec-3-enoyl-CoA), EC 2.3.1.16
   CoA + 3-oxo-cis-dodec-5-enoyl-CoA => acetyl-CoA + cis-dec-3-enoyl-CoA  (peroxisome)
   Genes: YALI1_E22238g
   MetaNetX MNXR135489

62. delta3,delta2-enoyl-CoA isomerase (cis-dec-3-enoyl-CoA), EC 4.2.1.17
   cis-dec-3-enoyl-CoA => trans-dec-2-enoyl-CoA  (peroxisome)
   Genes: YALI1_B14044g

63. delta3,delta2-enoyl-CoA isomerase (trans-2,cis-5-dodecadienoyl-CoA), EC 4.2.1.17
   trans-2,cis-5-dodecadienoyl-CoA => trans-3,cis-5-dodecadienoyl-CoA  (peroxisome)
   Genes: YALI1_B14044g

64. delta(3,5)-delta(2,4)-dienoyl-CoA isomerase (trans-3,cis-5-dodecadienoyl-CoA), EC 4.2.1.17
   trans-3,cis-5-dodecadienoyl-CoA => trans-2,trans-4-dodecadienoyl-CoA  (peroxisome)
   Genes: YALI1_B14044g

65. fatty-acid--CoA ligase (octadecanoate), peroxisome, EC 6.2.1.3
   CoA + ATP + stearate => stearoyl-CoA + AMP + diphosphate  (peroxisome)
   Genes: YALI1_E19172g
   Rhea 33615, 33616; MetaNetX MNXR137208

66. fatty-acid--CoA ligase (octadecenoate), peroxisome
   CoA + ATP + oleate => AMP + diphosphate + oleoyl-CoA  (peroxisome)
   Genes: YALI1_E19172g

67. acyl-CoA oxidase (oleoyl-CoA), EC 1.3.3.6
   oxygen + oleoyl-CoA => hydrogen peroxide + trans-2,cis-9-octadecadienoyl-CoA  (peroxisome)
   Genes: COBRAProtein308 or COBRAProtein890 or YALI1_C32886g
   Rhea 40179, 40180; MetaNetX MNXR151473

68. 2-enoyl-CoA hydratase (3-hydroxy-cis-octadec-9-enoyl-CoA), EC 1.1.1.n12, 4.2.1.119
   H2O + trans-2,cis-9-octadecadienoyl-CoA => (R)-3-hydroxy-cis-octadec-9-enoyl-CoA  (peroxisome)
   Genes: YALI1_E18441g

69. 3-hydroxyacyl-CoA dehydrogenase (3-oxo-cis-octadec-9-enoyl-CoA), EC 1.1.1.n12, 4.2.1.119
   NAD + (R)-3-hydroxy-cis-octadec-9-enoyl-CoA => H+_p+1 + NADH + 3-oxo-cis-octadec-9-enoyl-CoA  (peroxisome)
   Genes: YALI1_E18441g

70. acetyl-CoA C-acyltransferase (cis-hexadec-7-enoyl-CoA), EC 2.3.1.16
   CoA + 3-oxo-cis-octadec-9-enoyl-CoA => acetyl-CoA + cis-hexadec-7-enoyl-CoA  (peroxisome)
   Genes: YALI1_E22238g
   MetaNetX MNXR159064

71. acyl-CoA oxidase (cis-hexadec-7-enoyl-CoA), EC 1.3.3.6
   oxygen + cis-hexadec-7-enoyl-CoA => hydrogen peroxide + trans-2,cis-7-hexadecadienoyl-CoA  (peroxisome)
   Genes: COBRAProtein308 or COBRAProtein890 or YALI1_C32886g

72. 2-enoyl-CoA hydratase (3-hydroxy-cis-hexadec-7-enoyl-CoA), EC 1.1.1.n12, 4.2.1.119
   H2O + trans-2,cis-7-hexadecadienoyl-CoA => (R)-3-hydroxy-cis-hexadec-7-enoyl-CoA  (peroxisome)
   Genes: YALI1_E18441g

73. 3-hydroxyacyl-CoA dehydrogenase (3-oxo-cis-hexadec-7-enoyl-CoA), EC 1.1.1.n12, 4.2.1.119
   NAD + (R)-3-hydroxy-cis-hexadec-7-enoyl-CoA => H+_p+1 + NADH + 3-oxo-cis-hexadec-7-enoyl-CoA  (peroxisome)
   Genes: YALI1_E18441g

74. acetyl-CoA C-acyltransferase (cis-tetradec-5-enoyl-CoA), EC 2.3.1.16
   CoA + 3-oxo-cis-hexadec-7-enoyl-CoA => acetyl-CoA + cis-tetradec-5-enoyl-CoA  (peroxisome)
   Genes: YALI1_E22238g
   MetaNetX MNXR135489

75. acyl-CoA oxidase (cis-tetradec-5-enoyl-CoA), EC 1.3.3.6
   oxygen + cis-tetradec-5-enoyl-CoA => hydrogen peroxide + trans-2,cis-5-tetradecadienoyl-CoA  (peroxisome)
   Genes: COBRAProtein308 or COBRAProtein890 or YALI1_C32886g

76. 2-enoyl-CoA hydratase (3-hydroxy-cis-tetradec-5-enoyl-CoA), EC 1.1.1.n12, 4.2.1.119
   H2O + trans-2,cis-5-tetradecadienoyl-CoA => (R)-3-hydroxy-cis-tetradec-5-enoyl-CoA  (peroxisome)
   Genes: YALI1_E18441g

77. 3-hydroxyacyl-CoA dehydrogenase (3-oxo-cis-tetradec-5-enoyl-CoA), EC 1.1.1.n12, 4.2.1.119
   NAD + (R)-3-hydroxy-cis-tetradec-5-enoyl-CoA => H+_p+1 + NADH + 3-oxo-cis-tetradec-5-enoyl-CoA  (peroxisome)
   Genes: YALI1_E18441g

78. acetyl-CoA C-acyltransferase (cis-dodec-3-enoyl-CoA), EC 2.3.1.16
   CoA + 3-oxo-cis-tetradec-5-enoyl-CoA => acetyl-CoA + cis-dodec-3-enoyl-CoA  (peroxisome)
   Genes: YALI1_E22238g
   KEGG R08095; MetaNetX MNXR111674

79. delta3,delta2-enoyl-CoA isomerase (cis-dodec-3-enoyl-CoA), EC 4.2.1.17
   cis-dodec-3-enoyl-CoA => trans-dodec-2-enoyl-CoA + 4 H+_p+1  (peroxisome)
   Genes: YALI1_B14044g

80. delta3,delta2-enoyl-CoA isomerase (trans-2,cis-5-tetradecadienoyl-CoA), EC 4.2.1.17
   trans-2,cis-5-tetradecadienoyl-CoA => trans-3,cis-5-tetradecadienoyl-CoA  (peroxisome)
   Genes: YALI1_B14044g

81. delta(3,5)-delta(2,4)-dienoyl-CoA isomerase (trans-3,cis-5-tetradecadienoyl-CoA), EC 4.2.1.17
   trans-3,cis-5-tetradecadienoyl-CoA => trans-2,trans-4-tetradecadienoyl-CoA  (peroxisome)
   Genes: YALI1_B14044g

82. fatty-acid--CoA ligase (arachidate), cell envelope, EC 6.2.1.3
   ATP + CoA + arachidate => AMP + diphosphate + icosanoyl-CoA  (endosome)
   Genes: YALI1_D22124g
   MetaNetX MNXR180423

83. fatty-acid--CoA ligase (behenate), cell envelope
   ATP + CoA + behenate => AMP + diphosphate + docosanoyl-CoA  (endosome)
   Genes: YALI1_D22124g

84. fatty-acid--CoA ligase (lignoceric acid), cell envelope
   ATP + CoA + lignoceric acid => AMP + diphosphate + tetracosanoyl-CoA  (endosome)
   Genes: YALI1_D22124g

85. fatty-acid--CoA ligase (cerotic acid), cell envelope
   ATP + CoA + cerotic acid => AMP + diphosphate + hexacosanoyl-CoA  (endosome)
   Genes: YALI1_D22124g

86. fatty-acid--CoA ligase (behenate), ER membrane
   CoA + ATP + behenate => diphosphate + docosanoyl-CoA + AMP  (endosomal membrane)
   Genes: YALI1_D22124g

87. fatty-acid--CoA ligase (lignoceric acid), ER membrane
   CoA + ATP + lignoceric acid => diphosphate + tetracosanoyl-CoA + AMP  (endosomal membrane)
   Genes: YALI1_D22124g

88. fatty-acid--CoA ligase (cerotic acid), ER membrane
   CoA + ATP + cerotic acid => diphosphate + hexacosanoyl-CoA + AMP  (endosomal membrane)
   Genes: YALI1_D22124g

89. fatty-acid--CoA ligase (behenate), lipid particle
   CoA + ATP + behenate => diphosphate + AMP + docosanoyl-CoA  (lipid particle)
   Genes: YALI1_D22124g

90. fatty-acid--CoA ligase (lignoceric acid), lipid particle
   CoA + ATP + lignoceric acid => diphosphate + AMP + tetracosanoyl-CoA  (lipid particle)
   Genes: YALI1_D22124g

91. fatty-acid--CoA ligase (cerotic acid), lipid particle
   CoA + ATP + cerotic acid => diphosphate + AMP + hexacosanoyl-CoA  (lipid particle)
   Genes: YALI1_D22124g

92. acyl-CoA oxidase (octanoyl-CoA), EC 1.3.3.6
   octanoyl-CoA + oxygen => hydrogen peroxide + trans-oct-2-enoyl-CoA  (peroxisome)
   Genes: COBRAProtein99 or COBRAProtein890 or YALI1_C32886g
   Rhea 40175, 40176; MetaNetX MNXR151215

93. 2-enoyl-CoA hydratase (3-hydroxyoctanoyl-CoA), EC 4.2.1.17, 1.1.1.n12, 4.2.1.119
   H2O + trans-oct-2-enoyl-CoA => (R)-3-hydroxyoctanoyl-CoA  (peroxisome)
   Genes: YALI1_E18441g
   MetaNetX MNXR118924

94. 3-hydroxyacyl-CoA dehydrogenase (3-oxooctanoyl-CoA), EC 1.1.1.35, 1.1.1.n12, 4.2.1.119
   NAD + (R)-3-hydroxyoctanoyl-CoA => 4 H+_p+1 + NADH + 3-oxooctanoyl-CoA  (peroxisome)
   Genes: YALI1_E18441g
   Rhea 31195, 31196; KEGG R04745; MetaNetX MNXR145162

95. glutaryl-CoA dehydrogenase, EC 1.8.1.4, 2.3.1.61
   FAD + glutaryl-CoA => CO2 + FADH2 + crotonoyl-CoA  (mitochondria)
   Genes: COBRAProtein548 and YALI1_E20192g and YALI1_D26360g
   MetaNetX MNXR115931

Genes: YALI1_E22238g, COBRAProtein99, COBRAProtein878, YALI1_B25427g, YALI1_C15991g, COBRAProtein880, YALI1_D22124g, YALI1_E19172g, COBRAProtein890, YALI1_C32886g, COBRAProtein308, YALI1_E18441g, YALI1_F15781g, YALI1_B14044g, YALI1_C04067g, YALI1_D02000g, YALI1_E17355g, COBRAProtein548, YALI1_E20192g, YALI1_D26360g